One subsystem of 1310.8 (emmamglass/PATHGENN), a genome-scale metabolic model of Streptococcus sobrinus: 74 reactions and 75 genes.
The model file names no subsystems; reactions are grouped by the subsystem or pathway that their identifiers have in BiGG, VMH, KEGG or MetaCyc, so a group may be only a fragment of its pathway.
Gene identifiers with a prefix, such as ssob:DK181_03850, appear to be sequence matches in KEGG and can belong to other species.

1. Deoxyguanosine:orthophosphate ribosyltransferase, EC 2.4.2.1, 2.4.2.4
   Guanine + deoxyribose-1-phosphate -> Deoxyguanosine + Phosphate  (cytosol)
   Genes: ssob:DK181_03850 or ssob:DK181_03865 or apv:Apar_0977

2. Deoxyinosine:orthophosphate ribosyltransferase, EC 2.4.2.1, 2.4.2.4
   HYXN + deoxyribose-1-phosphate -> Deoxyinosine + Phosphate  (cytosol)
   Genes: ssob:DK181_03850 or ssob:DK181_03865 or apv:Apar_0977

3. Deoxyadenosine Aminohydrolase, EC 3.5.4.4
   H2O + H+ + Deoxyadenosine <-> NH3 + Deoxyinosine  (cytosol)
   Genes: ssob:DK181_03660

4. 5-carboxyamino-1-(5-phospho-D-ribosyl)imidazole carboxymutase, EC 5.4.99.18
   5'-Phosphoribosyl-4-carboxy-5-aminoimidazole -> 5-phosphoribosyl-5-carboxyaminoimidazole + H+  (cytosol)
   Genes: ssob:DK181_00375

5. 3.6.4.9-RXN, EC 3.6.1.15, 3.6.1.3, 3.6.1.5
   H2O + ATP -> ADP + Phosphate + H+  (cytosol)
   Genes: cmq:B840_02390 or ssob:DK181_09070 or saf:SULAZ_1426 or fva:FV113G1_24320 or capf:FOC45_08555 or kpd:CW740_06300

6. Gtp Diphosphokinase, EC 2.7.6.5
   GTP + ATP <-> AMP + 2 H+ + Guanosine 5'-triphosphate,3'-diphosphate  (cytosol)
   Genes: ssob:DK181_05135 or lai:LAC30SC_07970 or ssob:DK181_10005 or ssob:DK181_05800

7. Guanosine-5'-Triphosphate,3'-Diphosphate Pyrophosphatase, EC 3.6.1.11, 3.6.1.40
   Guanosine 5'-triphosphate,3'-diphosphate + H2O -> Guanosine 3',5'-bis(diphosphate) + Phosphate + H+  (cytosol)
   Genes: tav:G4V39_10830

8. Guanosine-3',5'-bis(diphosphate) 3'-pyrophosphohydrolase, EC 3.1.7.2
   H2O + Guanosine 3',5'-bis(diphosphate) -> PPi + GDP  (cytosol)
   Genes: ssob:DK181_10005

9. 5'-Nucleotidase, EC 3.1.3.5
   H2O + AMP -> Phosphate + Adenosine  (cytosol)
   Genes: bih:BIP78_1623 or ssob:DK181_03975 or ssob:DK181_05090 or paee:R70331_06225

10. Purine Nucleoside Phosphorylase, EC 2.4.2.1
   Adenosine + Phosphate <-> Adenine + Ribose 1-phosphate  (cytosol)
   Genes: ssob:DK181_03850 or ssob:DK181_03865 or apv:Apar_0977

11. Deoxyadenosine:orthophosphate ribosyltransferase, EC 2.4.2.1
   Adenine + deoxyribose-1-phosphate -> Deoxyadenosine + Phosphate  (cytosol)
   Genes: ssob:DK181_03850 or ssob:DK181_03865 or apv:Apar_0977

12. ATP:deoxyadenosine 5'-phosphotransferase, EC 2.7.1.76
   ATP + Deoxyadenosine <-> ADP + H+ + dAMP  (cytosol)
   Genes: ldb:Ldb2196

13. 2'-Deoxyadenosine 5'-monophosphate phosphohydrolase, EC 3.1.3.5
   dAMP + H2O -> Phosphate + Deoxyadenosine  (cytosol)
   Genes: bih:BIP78_1623 or ssob:DK181_03975 or ssob:DK181_05090 or paee:R70331_06225

14. Atp:Damp Phosphotransferase, EC 2.7.4.11, 2.7.4.3
   ATP + H+ + dAMP <-> ADP + dADP  (cytosol)
   Genes: ssob:DK181_00675

15. 2'-Deoxyadenosine 5'-diphosphate:oxidized-thioredoxin, EC 1.17.4.1
   ADP + trdrd <-> dADP + H2O + trdox  (cytosol)
   Genes: abi:Aboo_1160 or ssob:DK181_03370 or rmr:Rmar_0431 or ssob:DK181_03375 or jpo:G7058_09485

16. dATP:pyruvate 2-O-phosphotransferase, EC 2.7.1.40
   Phosphoenolpyruvate + H+ + dADP <-> Pyruvate + dATP  (cytosol)
   Genes: ssob:DK181_04080

17. GTP:pyruvate 2-O-phosphotransferase, EC 2.7.1.40
   GDP + Phosphoenolpyruvate + H+ <-> Pyruvate + GTP  (cytosol)
   Genes: ssob:DK181_04080

18. dATP:pyruvate O2-phosphotransferase, EC 2.7.1.40
   Phosphoenolpyruvate + H+ + dGDP <-> Pyruvate + dGTP  (cytosol)
   Genes: ssob:DK181_04080

19. 2'-Deoxyguanosine 5'-triphosphate diphosphohydrolase, EC 3.6.1.-, 3.6.1.19
   dGTP + H2O -> PPi + 2 H+ + dGMP  (cytosol)
   Genes: ssob:DK181_02945 or ntr:B0W44_04475

20. 2'-Deoxyguanosine 5'-monophosphate phosphohydrolase, EC 3.1.3.5
   dGMP + H2O -> Phosphate + Deoxyguanosine  (cytosol)
   Genes: bih:BIP78_1623 or ssob:DK181_03975 or ssob:DK181_05090 or paee:R70331_06225

21. Dgmp Phosphotransferase, EC 2.7.4.12, 2.7.4.8
   ATP + H+ + dGMP <-> ADP + dGDP  (cytosol)
   Genes: ssob:DK181_08925

22. 2'-Deoxyguanosine 5'-diphosphate:oxidized-thioredoxin, EC 1.17.4.1
   GDP + trdrd <-> dGDP + H2O + trdox  (cytosol)
   Genes: abi:Aboo_1160 or ssob:DK181_03370 or rmr:Rmar_0431 or ssob:DK181_03375 or jpo:G7058_09485

23. Dgdp Phosphotransferase, EC 2.7.4.6
   ATP + dGDP <-> ADP + dGTP  (cytosol)
   Genes: ssob:DK181_06810

24. Dadp Phosphotransferase, EC 2.7.4.6
   ATP + dADP <-> ADP + dATP  (cytosol)
   Genes: ssob:DK181_06810

25. ADENPRIBOSYLTRAN-RXN, EC 2.4.2.7, 2.4.2.8
   PRPP + Adenine -> PPi + AMP + H+  (cytosol)
   Genes: ssob:DK181_04225 or ssob:DK181_00065 or syf:Synpcc7942_2454

26. Inosine:Phosphate Alpha-D-Ribosyltransferase, EC 2.4.2.1, 2.4.2.15
   HYXN + Ribose 1-phosphate -> Inosine + Phosphate  (cytosol)
   Genes: ssob:DK181_03850 or ssob:DK181_03865 or apv:Apar_0977

27. 5'-AMP nucleotidase, EC 3.1.3.5, 3.1.3.99
   H2O + IMP <-> Phosphate + Inosine  (cytosol)
   Genes: bih:BIP78_1623 or ssob:DK181_03975 or ssob:DK181_05090 or paee:R70331_06225

28. Adenosine Deaminase, EC 3.5.4.4
   H2O + H+ + Adenosine <-> NH3 + Inosine  (cytosol)
   Genes: ssob:DK181_03660

29. Xanthosine:Orthophosphate Ribosyltransferase, EC 2.4.2.-, 2.4.2.1
   XAN + Ribose 1-phosphate -> Xanthosine + Phosphate  (cytosol)
   Genes: ssob:DK181_03850 or ssob:DK181_03865 or apv:Apar_0977

30. Purine Nucleoside Phosphorylase, EC 2.4.2.1, 2.4.2.15
   Guanine + Ribose 1-phosphate -> Guanosine + Phosphate  (cytosol)
   Genes: ssob:DK181_03850 or ssob:DK181_03865 or apv:Apar_0977

31. 5'-AMP nucleotidase, EC 3.1.3.5
   H2O + GMP <-> Phosphate + Guanosine  (cytosol)
   Genes: bih:BIP78_1623 or ssob:DK181_03975 or ssob:DK181_05090 or paee:R70331_06225

32. 2',3'-Cyclic GMP 3'-nucleotidohydrolase, EC 3.1.4.16
   2',3'-Cyclic GMP + H2O <-> Gp + H+  (cytosol)
   Genes: ssob:DK181_01290 or ssob:DK181_03975

33. 3'-nucleotidase (GMP), EC 3.1.3.6
   H2O + Gp -> Phosphate + Guanosine  (cytosol)
   Genes: ssob:DK181_01290 or ssob:DK181_03975

34. 2',3'-Cyclic AMP 3'-nucleotidohydrolase, EC 3.1.4.16
   2',3'-Cyclic AMP + H2O <-> 3'-AMP + H+  (cytosol)
   Genes: ssob:DK181_01290 or ssob:DK181_03975

35. 3'-Adenosine monophosphate phosphohydrolase, EC 3.1.3.6
   H2O + 3'-AMP -> Phosphate + Adenosine  (cytosol)
   Genes: ssob:DK181_01290 or ssob:DK181_03975

36. APS:ATP adenylyltransferase, EC 2.7.7.53
   APS + ATP -> Sulfate + AppppA + H+  (cytosol)
   Genes: mmal:CKJ54_13250

37. ADP:ATP adenylyltransferase, EC 2.7.7.53
   ATP + ADP -> Phosphate + H+ + AppppA  (cytosol)
   Genes: mmal:CKJ54_13250

38. Adenylate Cyclase, Nucleus, EC 4.6.1.1
   ATP -> cAMP + PPi + H+  (cytosol)
   Genes: bof:FQV39_14950 or lfs:HFV01_24045 or msl:Msil_1887 or aba:Acid345_2395 or ter:Tery_3412 or len:LEP3755_10520 or dfl:DFE_0830 or niy:FQ775_12095

39. Adenosine 3',5'-Phosphate 5'-Nucleotidohydrolase, Nucleus, EC 3.1.4.17, 3.1.4.53
   H2O + cAMP -> AMP + H+  (cytosol)
   Genes: ccoh:SAMEA4530647_0482

40. Guanylate Cyclase, Nucleus, EC 4.6.1.1, 4.6.1.2
   GTP -> cGMP + PPi + H+  (cytosol)
   Genes: bof:FQV39_14950 or lfs:HFV01_24045 or msl:Msil_1887 or aba:Acid345_2395 or ter:Tery_3412 or len:LEP3755_10520 or dfl:DFE_0830 or niy:FQ775_12095

41. Diphosphate 5-Phospho-Alpha-D-Ribosyltransferase, EC 2.4.2.22, 2.4.2.7, 2.4.2.8
   PRPP + Guanine -> PPi + H+ + GMP  (cytosol)
   Genes: ssob:DK181_04225 or ssob:DK181_00065 or pchi:PC41400_10305 or ssob:DK181_05180 or syf:Synpcc7942_2454

42. Guanylate Kinase, EC 2.7.4.8
   ATP + H+ + GMP <-> ADP + GDP  (cytosol)
   Genes: ssob:DK181_08925

43. 1-(5'-Phosphoribosyl)-5-Amino-4-Imidazolecarboxamide:Pyrophosphate Phosphoribosyltransferase, EC 2.4.2.7
   5-Amino-4-imidazolecarboxyamide + PRPP -> AICAR + PPi + H+  (cytosol)
   Genes: ssob:DK181_04225 or syf:Synpcc7942_2454

44. 6-N-(1,2-Dicarboxyethyl)Amp Amp-Lyase, EC 4.3.2.2
   SAICAR <-> Fumarate + AICAR  (cytosol)
   Genes: ssob:DK181_00400

45. 6-N-(1,2-dicarboxyethyl)AMP AMP-lyase, EC 4.3.2.2
   Adenylosuccinate <-> AMP + Fumarate  (cytosol)
   Genes: ssob:DK181_00400

46. 10-Formyltetrahydrofolate:5'-phosphoribosyl-5-amino-4-, EC 2.1.2.3
   10-Formyltetrahydrofolate + AICAR <-> FAICAR + Tetrahydrofolate  (cytosol)
   Genes: ssob:DK181_00320

47. Phosphoribosylglycinamide Formyltransferase, EC 2.1.2.2
   10-Formyltetrahydrofolate + GAR <-> H+ + Tetrahydrofolate + N-Formyl-GAR  (cytosol)
   Genes: ssob:DK181_00310

48. Phosphoribosylformylglycinamidine Synthase, EC 6.3.5.3
   H2O + ATP + L-Glutamine + N-Formyl-GAR -> 5'-Phosphoribosylformylglycinamidine + ADP + Phosphate + L-Glutamate + H+  (cytosol)
   Genes: ssob:DK181_00290

49. Phosphoribosylformylglycinamidine Cyclo-Ligase, EC 6.3.3.1
   ATP + 5'-Phosphoribosylformylglycinamidine <-> AIR + ADP + Phosphate + H+  (cytosol)
   Genes: erm:EYR00_11420 or ssob:DK181_00305

50. 5-Amino-1-(5-Phospho-D-Ribosyl)Imidazole:Carbon-Dioxide Ligase (Adp-Forming), EC 6.3.4.18
   ATP + H2CO3 + AIR -> 5-phosphoribosyl-5-carboxyaminoimidazole + ADP + Phosphate + 2 H+  (cytosol)
   Genes: ssob:DK181_00380

51. IMP 1,2-hydrolase (decyclizing), EC 2.1.2.3, 3.5.4.10
   FAICAR -> H2O + IMP  (cytosol)
   Genes: ssob:DK181_00320

52. IMP dehydrogenase, EC 1.1.1.205
   IMP + H2O + NAD <-> NADH + H+ + XMP  (cytosol)
   Genes: kcr:Kcr_1078 or tko:TK0194 or bhf:C3V43_14295 or ssob:DK181_10430

53. Gmp Synthetase, EC 6.3.4.1, 6.3.5.2
   XMP + ATP + NH3 -> GMP + PPi + AMP + 3 H+  (cytosol)
   Genes: ssob:DK181_05355 or ssob:DK181_03855

54. GMP synthase, EC 6.3.5.2
   H2O + ATP + L-Glutamine + XMP -> PPi + AMP + L-Glutamate + 3 H+ + GMP  (cytosol)
   Genes: ssob:DK181_05355 or ssob:DK181_03855

55. Xanthosine 5'-Phosphate Phosphohydrolase, EC 3.1.3.5
   H2O + XMP -> Phosphate + Xanthosine  (cytosol)
   Genes: bih:BIP78_1623 or ssob:DK181_03975 or ssob:DK181_05090 or paee:R70331_06225

56. ADENYLOSUCCINATE-SYNTHASE-RXN, EC 6.3.4.4
   GTP + L-Aspartate + IMP -> Phosphate + GDP + 2 H+ + Adenylosuccinate  (cytosol)
   Genes: ssob:DK181_09525

57. ATP:carbamate phosphotransferase, EC 2.7.2.2
   ADP + 2 H+ + Carbamoylphosphate -> ATP + CO2 + NH3  (cytosol)
   Genes: ssob:DK181_09915

58. XTP pyrophosphohydrolase, EC 3.6.1.-, 3.6.1.19, 3.6.1.66
   XTP + H2O -> PPi + 2 H+ + XMP  (cytosol)
   Genes: ssob:DK181_02945 or ntr:B0W44_04475

59. GTP diphosphohydrolase (diphosphate-forming), EC 3.6.1.19, 3.6.1.8
   H2O + GTP -> PPi + 2 H+ + GMP  (cytosol)
   Genes: ssob:DK181_02945 or ntr:B0W44_04475

60. Phosphoribosylaminoimidazole-Succinocarboxamide Synthetase, EC 6.3.2.6
   ATP + L-Aspartate + 5'-Phosphoribosyl-4-carboxy-5-aminoimidazole -> ADP + Phosphate + 2 H+ + SAICAR  (cytosol)
   Genes: ssob:DK181_00285

61. Adp-Ribose Pyrophosphatase, EC 3.6.1.-, 3.6.1.13, 3.6.1.21
   ADPribose + H2O -> AMP + 2 H+ + ribose-5-phosphate  (cytosol)
   Genes: ssob:DK181_08175 or abat:CFX1CAM_0327 or bpb:bpr_I2873

62. Sulfate Adenylyltransferase, EC 2.7.7.4
   PPi + APS -> ATP + Sulfate  (cytosol)
   Genes: gao:A2G06_08380 or ctyk:CTK_C12920 or bvl:BF3285c1_0489 or fer:FNB15_04195 or gur:Gura_3828 or rpe:RPE_1761

63. Adenylylsulfate Kinase, EC 2.7.1.25
   ATP + APS <-> ADP + 3-phosphoadenylylsulfate + H+  (cytosol)
   Genes: ctyk:CTK_C12920 or bvl:BF3285c1_0489 or fer:FNB15_04195 or gur:Gura_3828 or rpe:RPE_1761

64. Hypoxanthine Phosphoribosyltransferase, EC 2.4.2.8
   PRPP + HYXN -> PPi + H+ + IMP  (cytosol)
   Genes: ssob:DK181_00065

65. Xmp:Pyrophosphate Phosphoribosyltransferase, EC 2.4.2.22, 2.4.2.8
   PRPP + XAN -> PPi + H+ + XMP  (cytosol)
   Genes: ssob:DK181_00065 or pchi:PC41400_10305 or ssob:DK181_05180

66. Glutamine Ribosylpyrophosphate 5-Phosphate Amidotransferase, EC 2.4.2.14
   H2O + L-Glutamine + PRPP -> PPi + L-Glutamate + H+ + 5-Phosphoribosylamine  (cytosol)
   Genes: ssob:DK181_00300

67. Phosphoribosylglycinamide Synthetase, EC 6.3.4.13
   5-Phosphoribosylamine + ATP + Glycine -> ADP + Phosphate + H+ + GAR  (cytosol)
   Genes: ssob:DK181_00360

68. ATP:IDP phosphotransferase, EC 2.7.4.6
   ATP + IDP <-> ADP + ITP  (cytosol)
   Genes: ssob:DK181_06810

69. Inosine 5'-triphosphate pyrophosphohydrolase, EC 3.6.1.-, 3.6.1.19, 3.6.1.8
   ITP + H2O -> PPi + 2 H+ + IMP  (cytosol)
   Genes: ssob:DK181_02945 or ntr:B0W44_04475

70. ATP:ADP phosphatransferase
   ->
   Genes: ssob:DK181_06810 Closed in the default model.

71. Gdp Phosphotransferase, EC 2.7.4.6
   ATP + GDP <-> ADP + GTP  (cytosol)
   Genes: ssob:DK181_06810

72. Atp:Didp Phosphotransferase, EC 2.7.4.6
   dIDP + ATP <-> dITP + ADP  (cytosol)
   Genes: ssob:DK181_06810

73. 2'-Deoxyinosine-5'-triphosphate pyrophosphohydrolase, EC 3.6.1.-, 3.6.1.19
   dITP + H2O -> dIMP + PPi + 2 H+  (cytosol)
   Genes: ssob:DK181_02945 or ntr:B0W44_04475

74. Adenylokinase, EC 2.7.4.3
   ATP + AMP + H+ <-> 2 ADP  (cytosol)
   Genes: ssob:DK181_00675

Subsystem: Purine metabolism